One subsystem of KBase model GCF_000092565.1, a genome-scale metabolic model of Leptospira interrogans serovar Lai str. 56601: 36 reactions and 42 genes.
The model file names no subsystems; reactions are grouped by the subsystem or pathway that their identifiers have in BiGG, VMH, KEGG or MetaCyc, so a group may be only a fragment of its pathway.

- PRPP + HYXN → PPi + H+ + IMP in the cytosol. IMP:diphosphate phospho-D-ribosyltransferase (EC 2.4.2.8), encoded by LA_4295. KEGG R01132.
- GTP + L-Aspartate + IMP → Phosphate + GDP + 2 H+ + Adenylosuccinate in the cytosol. IMP:L-aspartate ligase (GDP-forming) (EC 6.3.4.4), encoded by LA_1110. KEGG R01135.
- Adenylosuccinate ⇌ AMP + Fumarate in the cytosol. N6-(1,2-dicarboxyethyl)AMP AMP-lyase (fumarate-forming) (EC 4.3.2.2), encoded by LA_3080. KEGG R01083.
- SAICAR ⇌ H+ + Fumarate + AICAR in the cytosol. 1-(5'-Phosphoribosyl)-5-amino-4-(N-succinocarboxamide)-imidazole AMP-lyase (EC 4.3.2.2), encoded by LA_3080. KEGG R04559.
- 10-Formyltetrahydrofolate + AICAR ⇌ Tetrahydrofolate + FAICAR in the cytosol. 10-Formyltetrahydrofolate:5'-phosphoribosyl-5-amino-4-imidazolecarboxamide formyltransferase (EC 2.1.2.3), encoded by LA_2283. KEGG R04560.
- 10-Formyltetrahydrofolate + GAR ⇌ H+ + Tetrahydrofolate + N-Formyl-GAR in the cytosol. 10-Formyltetrahydrofolate:5'-phosphoribosylglycinamide formyltransferase (EC 2.1.2.2), encoded by LA_2282. KEGG R04325.
- H2O + ATP + L-Glutamine + N-Formyl-GAR → ADP + Phosphate + L-Glutamate + H+ + 5'-Phosphoribosylformylglycinamidine in the cytosol. 5'-Phosphoribosylformylglycinamide:L-glutamine amido-ligase (ADP-forming) (EC 6.3.5.3), encoded by LA_1323 and LA_3512 and LA_3511. KEGG R04463.
- ATP + 5'-Phosphoribosylformylglycinamidine ⇌ ADP + Phosphate + H+ + AIR in the cytosol. 2-(Formamido)-N1-(5-phosphoribosyl)acetamidine cyclo-ligase (ADP-forming) (EC 6.3.3.1), encoded by LA_2935. KEGG R04208.
- H2O + IMP ⇌ FAICAR in the cytosol. IMP 1,2-hydrolase (decyclizing) (EC 2.1.2.3, 3.5.4.10), encoded by LA_2283. KEGG R01127.
- H2O + NAD + IMP ⇌ NADH + H+ + XMP in the cytosol. IMP:NAD+ oxidoreductase (EC 1.1.1.205), encoded by LA_1986. KEGG R01130.
- H2O + ATP + L-Glutamine + XMP → PPi + AMP + L-Glutamate + 3 H+ + GMP in the cytosol. Xanthosine-5'-phosphate:L-glutamine amido-ligase (AMP-forming) (EC 6.3.5.2), no gene assigned. KEGG R01231.
- ATP + H+ + GMP ⇌ ADP + GDP in the cytosol. ATP:GMP phosphotransferase (EC 2.7.4.8), encoded by LA_2598. KEGG R00332.
- H2O + Guanosine 3',5'-bis(diphosphate) → PPi + GDP in the cytosol. guanosine-3',5'-bis(diphosphate) 3'-diphosphohydrolase (EC 3.1.7.2), encoded by LA_3085. KEGG R00336.
- ATP + AMP + H+ ⇌ 2 ADP in the cytosol. ATP:AMP phosphotransferase (EC 2.7.4.3), encoded by LA_0760. KEGG R00127.
- H+ + 5'-Phosphoribosyl-4-carboxy-5-aminoimidazole → CO2 + AIR in the cytosol. 1-(5-Phospho-D-ribosyl)-5-amino-4-imidazolecarboxylate carboxy-lyase (EC 4.1.1.21), encoded by (LA_1463 and LA_1462) or LA_1462 or LA_1463. KEGG R04209.
- 5-Hydroxy-2-oxo-4-ureido-2,5-dihydro-1H-imidazole-5-carboxylate → CO2 + (R)-Allantoin in the cytosol. rxn04457, no gene assigned. KEGG R06605.
- PRPP + Adenine → PPi + AMP + H+ in the cytosol. AMP:diphosphate phospho-D-ribosyltransferase (EC 2.4.2.7, 2.4.2.8), encoded by LB_176. KEGG R00190.
- H2O + L-Glutamine + PRPP → PPi + L-Glutamate + H+ + 5-Phosphoribosylamine in the cytosol. 5-phosphoribosylamine:diphosphate phospho-alpha-D-ribosyltransferase (glutamate-amidating) (EC 2.4.2.14), encoded by LA_4092. KEGG R01072.
- ATP + Glycine + 5-Phosphoribosylamine → ADP + Phosphate + H+ + GAR in the cytosol. 5-Phospho-D-ribosylamine:glycine ligase (ADP-forming) (EC 6.3.4.13), encoded by LA_3764. KEGG R04144.
- ATP + GDP ⇌ ADP + GTP in the cytosol. ATP:GDP phosphotransferase (EC 2.7.4.6), encoded by LA_4168. KEGG R00330.
- ATP + H+ + dGMP ⇌ ADP + dGDP in the cytosol. ATP:(d)GMP phosphotransferase (EC 2.7.4.12, 2.7.4.8), encoded by LA_2598. KEGG R02090.
- ATP + dGDP ⇌ ADP + dGTP in the cytosol. ATP:dGDP phosphotransferase (EC 2.7.4.6), encoded by LA_4168. KEGG R01857.
- PRPP + Guanine → PPi + H+ + GMP in the cytosol. GMP:diphosphate 5-phospho-alpha-D-ribosyltransferase (EC 2.4.2.22, 2.4.2.7, 2.4.2.8), encoded by LA_4295. KEGG R01229.
- ATP + L-Aspartate + 5'-Phosphoribosyl-4-carboxy-5-aminoimidazole → ADP + Phosphate + H+ + SAICAR in the cytosol. 1-(5-Phosphoribosyl)-5-amino-4-carboxyimidazole:L-aspartate ligase (ADP-forming) (EC 6.3.2.6), encoded by LA_3513. KEGG R04591.
- PRPP + XAN → PPi + H+ + XMP in the cytosol. XMP:pyrophosphate phosphoribosyltransferase (EC 2.4.2.22, 2.4.2.8), encoded by LA_4295. KEGG R02142.
- ATP + IDP ⇌ ADP + ITP in the cytosol. ATP:IDP phosphotransferase (EC 2.7.4.6), encoded by LA_4168. KEGG R00722.
- ATP + Sulfate ⇌ PPi + APS in the cytosol. ATP:sulfate adenylyltransferase (EC 2.7.7.4), encoded by LA_4220 or LA_4219. KEGG R00529.
- ATP + GTP ⇌ AMP + 2 H+ + Guanosine 5'-triphosphate,3'-diphosphate in the cytosol. ATP:GTP 3'-diphosphotransferase (EC 2.7.6.5), encoded by LA_3085. KEGG R00429.
- ATP → PPi + H+ + cAMP in the cytosol. ATP diphosphate-lyase (cyclizing; 3',5'-cyclic-AMP-forming) (EC 4.6.1.1), encoded by (LA_2643 and LA_0565 and LA_3235 and LA_0993 and LA_2834 and LA_0288 and LA_1419 and LA_2536 and LB_118 and LA_3286 and LA_2968 and LA_3041 and LB_094 and LA_0289 and LA_0027 and LA_4008 and LA_1184 and LA_3843 and LA_3234) or (LA_2643 and LA_0565 and LA_3235 and LA_0993 and LA_2834 and LA_0288 and LA_1419 and LA_2536 and LB_118 and LA_3286 and LA_2968 and LA_3041 and LB_094 and LA_0289 and LA_0027 and LA_4008 and LA_1184 and LA_3843 and LA_3234). KEGG R00089.
- ATP + H+ + dAMP ⇌ ADP + dADP in the cytosol. ATP:dAMP phosphotransferase (EC 2.7.4.11, 2.7.4.3), encoded by LA_0760. KEGG R01547.
- ATP + dADP ⇌ ADP + dATP in the cytosol. ATP:dADP phosphotransferase (EC 2.7.4.6), encoded by LA_4168. KEGG R01137.
- H2O + H+ + Deoxyadenosine → NH3 + Deoxyinosine in the cytosol. Deoxyadenosine aminohydrolase (EC 3.5.4.4), encoded by LA_3783. KEGG R02556.
- H2O + H+ + Adenosine → NH3 + Inosine in the cytosol. Adenosine aminohydrolase (EC 3.5.4.4), encoded by LA_3783. KEGG R01560.
- GTP + trdrd → H2O + dGTP + trdox in the cytosol. 2'-Deoxyguanosine 5'-triphosphate:oxydized-thioredoxin 2'-oxidoreductase (EC 1.17.4.2), no gene assigned. KEGG R02020.
- ATP + trdrd → H2O + dATP + trdox in the cytosol. 2'-Deoxyadenosine 5'-triphosphate:oxydized-thioredoxin 2'-oxidoreductase (EC 1.17.4.2), no gene assigned. KEGG R02014.
- ATP + Adenosine → ADP + AMP + H+ in the cytosol. ATP:adenosine 5'-phosphotransferase (EC 2.7.1.20, 2.7.1.74), no gene assigned. KEGG R00185.

Genes: LA_4295, LA_3080, LA_3085, LA_0760, LA_1463, LA_1462, LB_176, LA_4092, LA_4168, LA_1110, LA_2598, LA_3513, LA_2283, LA_3764, LA_4220, LA_4219, LA_2643, LA_0565, LA_3235, LA_0993, LA_2834, LA_0288, LA_1419, LA_2536, LB_118, LA_3286, LA_2968, LA_3041, LB_094, LA_0289, LA_0027, LA_4008, LA_1184, LA_3843, LA_3234, LA_2935, LA_1986, LA_1323, LA_3512, LA_3511, LA_2282, LA_3783

Subsystem: Purine metabolism